Cardiolipin Biosynthesis CL(18:1(9Z)/18:3(6Z,9Z,12Z)/18:3(6Z,9Z,12Z)/18:3(9Z,12Z,15Z)) (SMP0081654, PW082670)

Organism: Arabidopsis thaliana
Category: Metabolic

Description
Cardiolipin (CL) is an important component of the inner mitochondrial membrane, and it is essential for the optimal function of numerous enzymes that are involved in mitochondrial energy metabolism (Wikipedia). Cardiolipin biosynthesis occurs mainly in the mitochondria. All membrane-localized enzymes are coloured dark green in the image. First, dihydroxyacetone phosphate (or glycerone phosphate) from glycolysis is used by the chloroplastic enzyme glycerol-3-phosphate dehydrogenase [NAD(+)] to synthesize sn-glycerol 3-phosphate. Second, the mitochondrial enzyme glycerol-3-phosphate acyltransferase esterifies an acyl-group to the sn-1 position of sn-glycerol 3-phosphate to form 1-acyl-sn-glycerol 3-phosphate (lysophosphatidic acid or LPA). Third, the enzyme 1-acyl-sn-glycerol-3-phosphate acyltransferase converts LPA into phosphatidic acid (PA or 1,2-diacyl-sn-glycerol 3-phosphate) by esterifying an acyl-group to the sn-2 position of the glycerol backbone. PA is then transferred to the inner mitochondrial membrane to continue cardiolipin synthesis. Fourth, magnesium-dependent phosphatidate cytidylyltransferase catalyzes the conversion of PA into CDP-diacylglycerol. Fifth, CDP-diacylglycerol--glycerol-3-phosphate 3-phosphatidyltransferase synthesizes phosphatidylglycerophosphate (PGP). Sixth, phosphatidylglycerophosphatase and protein-tyrosine phosphatase dephosphorylates PGP to form phosphatidylglycerol (PG). Last, cardiolipin synthase catalyzes the synthesis of cardiolipin by transferring a phosphatidyl group from a second CDP-diacylglycerol to PG. It requires a divalent metal cation cofactor.

Steps
1. NADH + Dihydroxyacetone phosphate + Hydrogen Ion => NAD + Glycerol 3-phosphate; enzyme: Glycerol-3-phosphate dehydrogenase [NAD(+)], chloroplastic (DHAPRD)
2. Oleoyl-CoA + Glycerol 3-phosphate => Coenzyme A + LPA(18:1(9Z)/0:0); enzyme: glycerol-3-phosphate acyltransferase 1 (GPAT1)
3. LPA(18:1(9Z)/0:0) + gamma-Linolenoyl-CoA => Coenzyme A + PA(18:1(9Z)/18:3(6Z,9Z,12Z)); enzyme: 1-acyl-sn-glycerol-3-phosphate acyltransferase 3 (LPAT3)
4. Transport: PA(18:1(9Z)/18:3(6Z,9Z,12Z)) [Mitochondrial Outer Membrane] => PA(18:1(9Z)/18:3(6Z,9Z,12Z)) [Mitochondrial Inner Membrane]
5. Cytidine triphosphate + PA(18:1(9Z)/18:3(6Z,9Z,12Z)) => CDP-DG(18:1(9Z)/18:3(6Z,9Z,12Z)) + Pyrophosphate; enzyme: Phosphatidate cytidylyltransferase 1 (CDS1); EC 2.7.7.41
6. CDP-DG(18:1(9Z)/18:3(6Z,9Z,12Z)) + Glycerol 3-phosphate => Cytidine monophosphate + PGP(18:1(9Z)/18:3(6Z,9Z,12Z)); enzyme: CDP-diacylglycerol--glycerol-3-phosphate 3-phosphatidyltransferase 1, chloroplastic (PGP1); EC 2.7.8.5
7. Water + PGP(18:1(9Z)/18:3(6Z,9Z,12Z)) => PG(18:1(9Z)/18:3(6Z,9Z,12Z)) + Phosphate; enzyme: Putative dual specificity protein phosphatase DSP8 (AT2G35680)
8. CDP-DG(18:3(6Z,9Z,12Z)/18:3(9Z,12Z,15Z)) + PG(18:1(9Z)/18:3(6Z,9Z,12Z)) => Cytidine monophosphate + CL(18:1(9Z)/18:3(6Z,9Z,12Z)/18:3(6Z,9Z,12Z)/18:3(9Z,12Z,15Z)); enzyme: Cardiolipin synthase (CMP-forming), mitochondrial (CLS)

Linked pathways
Glycolysis via Dihydroxyacetone phosphate

Proteins
Cardiolipin synthase (CMP-forming), mitochondrial (CLS, Q93YW7); Phosphatidate cytidylyltransferase 1 (CDS1, O04928); 1-acyl-sn-glycerol-3-phosphate acyltransferase 3 (LPAT3, Q9SYC8); Putative dual specificity protein phosphatase DSP8 (AT2G35680, Q9ZQP1); glycerol-3-phosphate acyltransferase 1 (GPAT1, Q9SHJ5); CDP-diacylglycerol--glycerol-3-phosphate 3-phosphatidyltransferase 1, chloroplastic (PGP1, O80952); Glycerol-3-phosphate dehydrogenase [NAD(+)] 1, chloroplastic (DHAPRD, Q9SCX9)

Metabolites
CDP-DG(18:1(9Z)/18:3(6Z,9Z,12Z)); CDP-DG(18:3(6Z,9Z,12Z)/18:3(9Z,12Z,15Z)); CL(18:1(9Z)/18:3(6Z,9Z,12Z)/18:3(6Z,9Z,12Z)/18:3(9Z,12Z,15Z)); Coenzyme A; Cytidine monophosphate; Cytidine triphosphate; Dihydroxyacetone phosphate; Glycerol 3-phosphate; Hydrogen Ion; LPA(18:1(9Z)/0:0); NAD; NADH; Oleoyl-CoA; PA(18:1(9Z)/18:3(6Z,9Z,12Z)); PG(18:1(9Z)/18:3(6Z,9Z,12Z)); PGP(18:1(9Z)/18:3(6Z,9Z,12Z)); Phosphate; Pyrophosphate; Water; gamma-Linolenoyl-CoA